Cysteine Metabolism in Escherichia coli str. K-12 substr. MG1655
Subsystem of ecoli_but (nlarusstone/cf_fba), a genome-scale metabolic model of Escherichia coli str. K-12 substr. MG1655. It holds 12 reactions and 23 genes.
The model file names no subsystems; reactions are grouped by the subsystem or pathway that their identifiers have in BiGG, VMH, KEGG or MetaCyc, so a group may be only a fragment of its pathway.

- Cys-Gly + H2O => L-Cysteine + Glycine in the cytoplasm. alanyl aminopeptidase (cys-gly) (EC 3.4.11.1, 3.4.11.2, 3.4.11.23), encoded by pepD or pepN or pepA or pepB.
- L-Cysteine + H2O => Hydrogen sulfide + Ammonium + Pyruvate in the cytoplasm. Cysteine Desulfhydrase (EC 4.4.1.1, 4.4.1.28, 4.4.1.8), encoded by tnaA or metC.
- O-Acetyl-L-serine + Hydrogen sulfide => Acetate + L-Cysteine + H+ in the cytoplasm. cysteine synthase (EC 2.5.1.47, 2.5.1.65), encoded by cysK or cysM.
- D-Cysteine + H2O => Hydrogen sulfide + Ammonium + Pyruvate in the cytoplasm. D-cysteine desulfhydrase (EC 4.4.1.15), encoded by dcyD.
- 3-Sulfino-L-alanine + 2 H+ => L-Alanine + sulfur dioxide in the cytoplasm. L-cysteine sulfinic acid desulfurase (EC 4.1.1.12, 4.4.1.1), encoded by csdA.
- Hydrogen cyanide + Mercaptopyruvate => H+ + Pyruvate + Thiocyanate in the cytoplasm. 3-mercaptopyruvate sulfurtransferase (EC 2.8.1.2), encoded by sseA.
- ATP + GTP + H2O + Sulfate => Adenosine 5'-phosphosulfate + GDP + Phosphate + Diphosphate in the cytoplasm. Sulfate adenyltransferase (EC 2.7.7.4), encoded by cysN and cysD.
- Adenosine 5'-phosphosulfate + ATP => ADP + H+ + 3'-Phosphoadenylyl sulfate in the cytoplasm. adenylyl-sulfate kinase (EC 2.7.1.25), encoded by cysC.
- 3'-Phosphoadenylyl sulfate + Reduced thioredoxin => 2 H+ + Adenosine 3',5'-bisphosphate + Sulfite + Oxidized thioredoxin in the cytoplasm. phosphoadenylyl-sulfate reductase (thioredoxin) (EC 1.8.4.8), encoded by (cysH and trxC) or (cysH and trxA).
- H2O + Adenosine 3',5'-bisphosphate => AMP + Phosphate in the cytoplasm. 3',5'-bisphosphate nucleotidase (EC 3.1.3.7, 3.1.3.97), encoded by cysQ.
- glutaredoxin (reduced) + 3'-Phosphoadenylyl sulfate => glutaredoxin (oxidized) + 2 H+ + Adenosine 3',5'-bisphosphate + Sulfite in the cytoplasm. phosphoadenylyl-sulfate reductase (glutaredoxin) (EC 1.8.4.8), encoded by (cysH and grxA) or (cysH and grxB) or (cysH and grxD) or (cysH and grxC).
- Acetyl-CoA + L-Serine <=> O-Acetyl-L-serine + CoA in the cytoplasm. serine O-acetyltransferase (EC 2.3.1.30), encoded by cysE.

Genes: cysC, pepD, pepN, pepA, pepB, cysQ, dcyD, tnaA, metC, cysK, cysM, csdA, sseA, cysH, trxC, trxA, grxA, grxB, grxD, grxC, cysN, cysD, cysE